One subsystem of AGORA 1.03 Alistipes shahii WAL 8301, a genome-scale metabolic model of Alistipes shahii WAL 8301: 3 reactions and 2 genes.

1. Guanine Phosphoribosyltransferase, EC 2.4.2.22, 2.4.2.7, 2.4.2.8
   Guanine + 5-Phospho-alpha-D-ribose 1-diphosphate => GMP + Diphosphate  (cytosol)
   Genes: g.3099.peg.2302

2. Hypoxanthine Phosphoribosyltransferase (Hypoxanthine), EC 2.4.2.8
   Hypoxanthine + 5-Phospho-alpha-D-ribose 1-diphosphate => IMP + Diphosphate  (cytosol)
   Genes: g.3099.peg.2302

3. uracil phosphoribosyltransferase, EC 2.4.2.9
   5-Phospho-alpha-D-ribose 1-diphosphate + uracil => Diphosphate + UMP  (cytosol)
   Genes: g.3099.peg.2209 and unknown gene

Genes: g.3099.peg.2302, g.3099.peg.2209

Subsystem: Nucleotide salvage pathway